One subsystem of SRR9206042.asm1 (Gibbons-Lab/2021_microbiome_course_data), a genome-scale metabolic model of an organism or community that the file does not name: 4 reactions and 3 genes.
The model file names no subsystems; reactions are grouped by the subsystem or pathway that their identifiers have in BiGG, VMH, KEGG or MetaCyc, so a group may be only a fragment of its pathway.

1. CT6PT
   CTP + D-Tagatose 6-phosphate → CDP + H+ + D-Tagatose 1,6-biphosphate  (cytosol)
   Genes: k141_8_105

2. Aldose 1-epimerase (galactose), EC 5.1.3.3
   Beta D-Galactose → D-Galactose  (cytosol)
   Genes: k141_45_22

3. Raffinose galactohydrolase, EC 3.2.1.22
   H2O + Raffinose → D-Galactose + Sucrose  (cytosol)
   Genes: k141_64_95

4. UT6PT
   D-Tagatose 6-phosphate + UTP → H+ + D-Tagatose 1,6-biphosphate + UDP  (cytosol)
   Genes: k141_8_105

Genes: k141_8_105, k141_45_22, k141_64_95

Subsystem: Galactose metabolism